MetaCyc:L-ornithine biosynthesis I in an organism or community that the file does not name
Subsystem of Model Exported from COBRA Toolbox (emilpaulitz/PCM), a genome-scale metabolic model of an organism or community that the file does not name. It holds 13 reactions and 6 genes.

1. acetyl-CoA:L-glutamate N-acetyltransferase (R00259_EXP_1), EC 2.3.1.1
   [FA0705] CoA 2:0 [Acetyl coenzyme A] + Glutamate + H+, proton + 23.9241 prot_Q84JF4 -> N-Acetyl-L-glutamate + CoA  (chloroplast)
   Genes: At2g22910
   Rhea 24292, 24293; KEGG R00259; MetaNetX MNXR190531

2. acetyl-CoA:L-glutamate N-acetyltransferase (reversible) (R00259_REV_EXP_1), EC 2.3.1.1
   N-Acetyl-L-glutamate + CoA + 23.9241 prot_Q84JF4 -> [FA0705] CoA 2:0 [Acetyl coenzyme A] + Glutamate + H+, proton  (chloroplast)
   Genes: At2g22910
   Rhea 24292, 24293; KEGG R00259; MetaNetX MNXR190531

3. acetyl-CoA:L-glutamate N-acetyltransferase (R00259_EXP_2), EC 2.3.1.1
   [FA0705] CoA 2:0 [Acetyl coenzyme A] + Glutamate + H+, proton + 17.3483 prot_Q9ZUR7 -> N-Acetyl-L-glutamate + CoA  (chloroplast)
   Genes: At2g37500
   Rhea 24292, 24293; KEGG R00259; MetaNetX MNXR190531

4. acetyl-CoA:L-glutamate N-acetyltransferase (reversible) (R00259_REV_EXP_2), EC 2.3.1.1
   N-Acetyl-L-glutamate + CoA + 17.3483 prot_Q9ZUR7 -> [FA0705] CoA 2:0 [Acetyl coenzyme A] + Glutamate + H+, proton  (chloroplast)
   Genes: At2g37500
   Rhea 24292, 24293; KEGG R00259; MetaNetX MNXR190531

5. acetyl-CoA:L-glutamate N-acetyltransferase (R00259_EXP_3), EC 2.3.1.1
   [FA0705] CoA 2:0 [Acetyl coenzyme A] + Glutamate + H+, proton + 24.0011 prot_B5X4Z4 -> N-Acetyl-L-glutamate + CoA  (chloroplast)
   Genes: At4g37670
   Rhea 24292, 24293; KEGG R00259; MetaNetX MNXR190531

6. acetyl-CoA:L-glutamate N-acetyltransferase (reversible) (R00259_REV_EXP_3), EC 2.3.1.1
   N-Acetyl-L-glutamate + CoA + 24.0011 prot_B5X4Z4 -> [FA0705] CoA 2:0 [Acetyl coenzyme A] + Glutamate + H+, proton  (chloroplast)
   Genes: At4g37670
   Rhea 24292, 24293; KEGG R00259; MetaNetX MNXR190531

7. N2-Acetyl-L-ornithine:2-oxoglutarate aminotransferase (reversible) (R02283_REV), EC 2.6.1.11
   Glutamate + N-Acetyl-L-glutamate 5-semialdehyde + 7.26971 prot_G00275 -> alpha-Ketoglutarate, 2-Oxoglutarate + H+, proton + N-Acetylornithine  (chloroplast)
   Genes: ATYo_0_1G72720
   Rhea 18049, 18050; KEGG R02283; MetaNetX MNXR95388

8. N2-Acetyl-L-ornithine:2-oxoglutarate aminotransferase (R02283), EC 2.6.1.11
   alpha-Ketoglutarate, 2-Oxoglutarate + H+, proton + N-Acetylornithine + 7.26971 prot_G00275 -> Glutamate + N-Acetyl-L-glutamate 5-semialdehyde  (chloroplast)
   Genes: ATYo_0_1G72720
   Rhea 18049, 18050; KEGG R02283; MetaNetX MNXR95388

9. N-acetyl-L-glutamate-5-semialdehyde:NADP+ 5-oxidoreductase (phosphrylating) (R03443), EC 1.2.1.38
   NADP+ + Orthophosphate + H+, proton + N-Acetyl-L-glutamate 5-semialdehyde + 6.94374 prot_G00414 -> NADPH + N-Acetyl-L-glutamate 5-phosphate  (chloroplast)
   Genes: ATYo_0_2G19620
   Rhea 21588, 21589; KEGG R03443; MetaNetX MNXR95530

10. ATP:N-acetyl-L-glutamate 5-phosphotransferase (reversible) (R02649_REV), EC 2.7.2.8
   Adenosine 5-diphosphate + N-Acetyl-L-glutamate 5-phosphate + 0.04492 prot_G00779 -> Adenosine 5-triphosphate + H+, proton + N-Acetyl-L-glutamate  (chloroplast)
   Genes: ATYo_0_3G52460
   Rhea 14629, 14630; KEGG R02649; MetaNetX MNXR95256

11. ATP:N-acetyl-L-glutamate 5-phosphotransferase (R02649), EC 2.7.2.8
   Adenosine 5-triphosphate + H+, proton + N-Acetyl-L-glutamate + 0.04492 prot_G00779 -> Adenosine 5-diphosphate + N-Acetyl-L-glutamate 5-phosphate  (chloroplast)
   Genes: ATYo_0_3G52460
   Rhea 14629, 14630; KEGG R02649; MetaNetX MNXR95256

12. N-acetyl-L-glutamate-5-semialdehyde:NADP+ 5-oxidoreductase (phosphrylating) (reversible) (R03443_REV), EC 1.2.1.38
   NADPH + N-Acetyl-L-glutamate 5-phosphate + 6.94374 prot_G00414 -> NADP+ + Orthophosphate + H+, proton + N-Acetyl-L-glutamate 5-semialdehyde  (chloroplast)
   Genes: ATYo_0_2G19620
   Rhea 21588, 21589; KEGG R03443; MetaNetX MNXR95530

13. N2-acetyl-L-ornithine amidohydrolase (R00669), EC 3.5.1.14, 3.5.1.16
   H2O, water + N-Acetylornithine + 0.447846 prot_standard -> Acetate + L-Ornithine + H+, proton  (chloroplast)
   Rhea 15941, 15942; KEGG R00669; MetaNetX MNXR95377
   Note: Evidence and GPR from Uniprot or BRENDA

Genes: At2g22910, At2g37500, At4g37670, ATYo_0_1G72720, ATYo_0_3G52460, ATYo_0_2G19620